727.972 (emmamglass/PATHGENN): Riboflavin metabolism
Organism: Haemophilus influenzae
10 reactions and 10 genes.
The model file names no subsystems; reactions are grouped by the subsystem or pathway that their identifiers have in BiGG, VMH, KEGG or MetaCyc, so a group may be only a fragment of its pathway.
The model names genes by KEGG entries, such as fpd:CTM68_09610. These are probably homologs, not this organism's own genes.

- 5-Amino-6--5-phosphoribitylaminouracil + H2O => 4--1-D-Ribitylamino-5-aminouracil + Phosphate in the cytosol. 5-amino-6-(5-phosphoribitylamino)uracil phosphatase (EC 3.1.3.-, 3.1.3.104), encoded by fpd:CTM68_09610 or tab:CIG75_05160.
- 3-4-dihydroxy-2-butanone4-phosphate + 4--1-D-Ribitylamino-5-aminouracil => 2 H2O + Phosphate + H+ + 6-7-Dimethyl-8--1-D-ribityllumazine in the cytosol. 5-amino-6-(D-ribitylamino)uracil butanedionetransferase (EC 2.5.1.78), encoded by hit:NTHI1616.
- 2 6-7-Dimethyl-8--1-D-ribityllumazine + H+ => Riboflavin + 4--1-D-Ribitylamino-5-aminouracil in the cytosol. 6,7-Dimethyl-8-(1-D-ribityl)lumazine:6,7-dimethyl-8-(1-D-ribityl) (EC 2.5.1.9), encoded by hiu:HIB_17930.
- Riboflavin + ATP <=> FMN + ADP in the cytosol. ATP:riboflavin 5'-phosphotransferase (EC 2.7.1.26), encoded by sbr:SY1_23010 or hiz:R2866_1418.
- ATP + FMN => FAD + PPi in the cytosol. ATP:FMN adenylyltransferase (EC 2.7.7.2), encoded by sbr:SY1_23010 or hiz:R2866_1418.
- H2O + FMN => Phosphate + H+ + Riboflavin in the cytosol. Fmn Hydrolase (EC 3.1.3.-, 3.1.3.102, 3.1.3.2), encoded by hip:CGSHiEE_00520.
- 3 H2O + GTP => 2,5-Diamino-6-(5'-phosphoribosylamino)-4-pyrimidineone + PPi + Formate + 3 H+ in the cytosol. GTP 7,8-8,9-dihydrolase (diphosphate-forming) (EC 3.5.4.25), encoded by hin:HI0212.
- H2O + H+ + 2,5-Diamino-6-(5'-phosphoribosylamino)-4-pyrimidineone => 5-Amino-6--5-phosphoribosylaminouracil + NH3 in the cytosol. 2,5-Diamino-6-hydroxy-4-(5-phosphoribosylamino)-pyrimidine 2-aminohydrolase (EC 3.5.4.26), encoded by hit:NTHI1115.
- NADP + 5-Amino-6--5-phosphoribitylaminouracil <=> NADPH + H+ + 5-Amino-6--5-phosphoribosylaminouracil in the cytosol. 5-Amino-6-(5-Phosphoribitylamino)Uracil:Nadp+ 1'-Oxidoreductase (EC 1.1.1.193), encoded by hit:NTHI1115.
- D-Ribulose5-phosphate => Formate + H+ + 3-4-dihydroxy-2-butanone4-phosphate in the cytosol. 3,4-Dihydroxy-2-butanone 4-phosphate synthase (EC 4.1.99.12), encoded by hix:NTHI723_00846.

Genes: fpd:CTM68_09610, tab:CIG75_05160, sbr:SY1_23010, hiz:R2866_1418, hiu:HIB_17930, hit:NTHI1616, hin:HI0212, hit:NTHI1115, hix:NTHI723_00846, hip:CGSHiEE_00520